Biosynthesis of secondary metabolites - Sedimenticola thiotaurini (part 1 of 2)
KEGG pathway seds01110
Organism: Sedimenticola thiotaurini (Prokaryotes > Bacteria > other Gammaproteobacteria > Sedimenticola)
The steps and any description are KEGG's general ones. This genome's genes are matched to them by orthology.
Class: Pathway map

Valine/isoleucine biosynthesis, pyruvate => valine / 2-oxobutanoate => isoleucine (module M00019, complete in this genome)
1) Pyruvate <=> (S)-2-Acetolactate. (S)-2-Acetolactate + CO2 <=> 2 Pyruvate (R00226, EC 2.2.1.6). Catalysed by acetolactate synthase I/II/III large subunit: AAY24_02255, AAY24_07995; acetolactate synthase I/III small subunit: AAY24_07990; acetolactate synthase II small subunit: AAY24_02250.
2) (S)-2-Acetolactate <=> 3-Hydroxy-3-methyl-2-oxobutanoic acid (R05071, EC 1.1.1.86). Catalysed by ketol-acid reductoisomerase: AAY24_07985.
3) 3-Hydroxy-3-methyl-2-oxobutanoic acid <=> (R)-2,3-Dihydroxy-3-methylbutanoate. (R)-2,3-Dihydroxy-3-methylbutanoate + NADP+ <=> 3-Hydroxy-3-methyl-2-oxobutanoic acid + NADPH + H+ (R04440, EC 1.1.1.86). Catalysed by ketol-acid reductoisomerase: AAY24_07985.
  Alternative to steps 2-3: (S)-2-Acetolactate => (R)-2,3-Dihydroxy-3-methylbutanoate. (R)-2,3-Dihydroxy-3-methylbutanoate + NADP+ <=> (S)-2-Acetolactate + NADPH + H+ (R04439, EC 1.1.1.86). Catalysed by ketol-acid reductoisomerase: AAY24_07985.
4) (R)-2,3-Dihydroxy-3-methylbutanoate <=> 3-Methyl-2-oxobutanoic acid. (R)-2,3-Dihydroxy-3-methylbutanoate <=> 3-Methyl-2-oxobutanoic acid + H2O (R04441, EC 4.2.1.9). Catalysed by dihydroxy-acid dehydratase: AAY24_15270.
5) 3-Methyl-2-oxobutanoic acid <=> L-Valine. L-Valine + 2-Oxoglutarate <=> 3-Methyl-2-oxobutanoic acid + L-Glutamate (R01214, EC 2.6.1.42). Catalysed by branched-chain amino acid aminotransferase: AAY24_11440.
6) New starting compound: 2-Oxobutanoate <=> (S)-2-Aceto-2-hydroxybutanoate. Pyruvate + 2-Oxobutanoate <=> (S)-2-Aceto-2-hydroxybutanoate + CO2 (R08648, EC 2.2.1.6). Catalysed by acetolactate synthase I/II/III large subunit: AAY24_02255, AAY24_07995; acetolactate synthase I/III small subunit: AAY24_07990; acetolactate synthase II small subunit: AAY24_02250.
7) (S)-2-Aceto-2-hydroxybutanoate <=> (R)-3-Hydroxy-3-methyl-2-oxopentanoate (R05069, EC 1.1.1.86). Catalysed by ketol-acid reductoisomerase: AAY24_07985.
8) (R)-3-Hydroxy-3-methyl-2-oxopentanoate <=> (R)-2,3-Dihydroxy-3-methylpentanoate. (R)-2,3-Dihydroxy-3-methylpentanoate + NADP+ <=> (R)-3-Hydroxy-3-methyl-2-oxopentanoate + NADPH + H+ (R05068, EC 1.1.1.86). Catalysed by ketol-acid reductoisomerase: AAY24_07985.
9) (R)-2,3-Dihydroxy-3-methylpentanoate <=> (S)-3-Methyl-2-oxopentanoic acid. (R)-2,3-Dihydroxy-3-methylpentanoate <=> (S)-3-Methyl-2-oxopentanoic acid + H2O (R05070, EC 4.2.1.9). Catalysed by dihydroxy-acid dehydratase: AAY24_15270.
10) (S)-3-Methyl-2-oxopentanoic acid <=> L-Isoleucine. L-Isoleucine + 2-Oxoglutarate <=> (S)-3-Methyl-2-oxopentanoic acid + L-Glutamate (R02199, EC 2.6.1.42). Catalysed by branched-chain amino acid aminotransferase: AAY24_11440.

Histidine biosynthesis, PRPP => histidine (module M00026, complete in this genome)
1) 5-Phospho-alpha-D-ribose 1-diphosphate <=> 1-(5-Phospho-D-ribosyl)-ATP. 1-(5-Phospho-D-ribosyl)-ATP + Diphosphate <=> ATP + 5-Phospho-alpha-D-ribose 1-diphosphate (R01071, EC 2.4.2.17). Catalysed by ATP phosphoribosyltransferase: AAY24_10360, hisG (AAY24_11720); ATP phosphoribosyltransferase regulatory subunit: hisZ (AAY24_05190).
2) 1-(5-Phospho-D-ribosyl)-ATP <=> Phosphoribosyl-AMP. 1-(5-Phospho-D-ribosyl)-ATP + H2O <=> Phosphoribosyl-AMP + Diphosphate (R04035, EC 3.6.1.31). Catalysed by phosphoribosyl-ATP pyrophosphohydrolase: AAY24_15310.
3) Phosphoribosyl-AMP <=> 5-(5-Phospho-D-ribosylaminoformimino)-1-(5-phosphoribosyl)-imidazole-4-carboxamide. Phosphoribosyl-AMP + H2O <=> 5-(5-Phospho-D-ribosylaminoformimino)-1-(5-phosphoribosyl)-imidazole-4-carboxamide (R04037, EC 3.5.4.19). Catalysed by phosphoribosyl-AMP cyclohydrolase: AAY24_15000.
4) 5-(5-Phospho-D-ribosylaminoformimino)-1-(5-phosphoribosyl)-imidazole-4-carboxamide <=> N-(5'-Phospho-D-1'-ribulosylformimino)-5-amino-1-(5''-phospho-D-ribosyl)-4-imidazolecarboxamide (R04640, EC 5.3.1.16). Catalysed by phosphoribosylformimino-5-aminoimidazole carboxamide ribotide isomerase: AAY24_01675, AAY24_15300.
5) N-(5'-Phospho-D-1'-ribulosylformimino)-5-amino-1-(5''-phospho-D-ribosyl)-4-imidazolecarboxamide <=> D-erythro-1-(Imidazol-4-yl)glycerol 3-phosphate. N-(5'-Phospho-D-1'-ribulosylformimino)-5-amino-1-(5''-phospho-D-ribosyl)-4-imidazolecarboxamide + L-Glutamine <=> D-erythro-1-(Imidazol-4-yl)glycerol 3-phosphate + 1-(5'-Phosphoribosyl)-5-amino-4-imidazolecarboxamide + L-Glutamate (R04558, EC 4.3.2.10). Catalysed by imidazole glycerol-phosphate synthase subunit HisF: AAY24_15305; imidazole glycerol-phosphate synthase subunit HisH: hisH (AAY24_15295).
6) D-erythro-1-(Imidazol-4-yl)glycerol 3-phosphate <=> 3-(Imidazol-4-yl)-2-oxopropyl phosphate. D-erythro-1-(Imidazol-4-yl)glycerol 3-phosphate <=> 3-(Imidazol-4-yl)-2-oxopropyl phosphate + H2O (R03457, EC 4.2.1.19). Catalysed by imidazoleglycerol-phosphate dehydratase: AAY24_15290.
7) 3-(Imidazol-4-yl)-2-oxopropyl phosphate <=> L-Histidinol phosphate. L-Histidinol phosphate + 2-Oxoglutarate <=> 3-(Imidazol-4-yl)-2-oxopropyl phosphate + L-Glutamate (R03243, EC 2.6.1.9). Catalysed by histidinol-phosphate aminotransferase: AAY24_04575, AAY24_15640.
8) L-Histidinol phosphate <=> L-Histidinol. L-Histidinol phosphate + H2O <=> L-Histidinol + Orthophosphate (R03013, EC 3.1.3.15). Catalysed by histidinol-phosphatase: AAY24_09225.
9) L-Histidinol <=> L-Histidinal. L-Histidinol + NAD+ <=> L-Histidinal + NADH + H+ (R03012, EC 1.1.1.23). Catalysed by histidinol dehydrogenase: AAY24_11715.
10) L-Histidinal <=> L-Histidine. L-Histidinal + H2O + NAD+ <=> L-Histidine + NADH + H+ (R01163, EC 1.1.1.23). Catalysed by histidinol dehydrogenase: AAY24_11715.

Heme biosynthesis, plants and bacteria, glutamate => heme (module M00121, complete in this genome)
1) L-Glutamate <=> L-Glutamyl-tRNA(Glu). tRNA(Glu) + L-Glutamate + ATP <=> L-Glutamyl-tRNA(Glu) + Diphosphate + AMP (R05578, EC 6.1.1.17). Catalysed by glutamyl-tRNA synthetase: AAY24_05120.
2) L-Glutamyl-tRNA(Glu) <=> (S)-4-Amino-5-oxopentanoate. L-Glutamyl-tRNA(Glu) + NADPH + H+ <=> (S)-4-Amino-5-oxopentanoate + tRNA(Glu) + NADP+ (R04109, EC 1.2.1.70). Catalysed by glutamyl-tRNA reductase: AAY24_14360.
3) (S)-4-Amino-5-oxopentanoate <=> 5-Aminolevulinate. 5-Aminolevulinate <=> (S)-4-Amino-5-oxopentanoate (R02272, EC 5.4.3.8). Catalysed by glutamate-1-semialdehyde 2,1-aminomutase: AAY24_11195.
4) 5-Aminolevulinate <=> Porphobilinogen. 2 5-Aminolevulinate <=> Porphobilinogen + 2 H2O (R00036, EC 4.2.1.24). Catalysed by porphobilinogen synthase: AAY24_12555.
5) Porphobilinogen <=> Hydroxymethylbilane. 4 Porphobilinogen + H2O <=> Hydroxymethylbilane + 4 Ammonia (R00084, EC 2.5.1.61). Catalysed by hydroxymethylbilane synthase: AAY24_12630.
6) Hydroxymethylbilane <=> Uroporphyrinogen III. Hydroxymethylbilane <=> Uroporphyrinogen III + H2O (R03165, EC 4.2.1.75). Catalysed by uroporphyrinogen-III synthase: AAY24_12625.
7) Uroporphyrinogen III <=> Coproporphyrinogen III. Uroporphyrinogen III <=> Coproporphyrinogen III + 4 CO2 (R03197, EC 4.1.1.37). Catalysed by uroporphyrinogen decarboxylase: hemE (AAY24_13405).
8) Coproporphyrinogen III <=> Protoporphyrinogen IX. Coproporphyrinogen III + Oxygen <=> Protoporphyrinogen IX + 2 CO2 + 2 H2O (R03220, EC 1.3.3.3). Catalysed by coproporphyrinogen III oxidase: AAY24_06870. Alternatively: Coproporphyrinogen III + 2 S-Adenosyl-L-methionine <=> Protoporphyrinogen IX + 2 CO2 + 2 L-Methionine + 2 5'-Deoxyadenosine (R06895, EC 1.3.98.3). Catalysed by oxygen-independent coproporphyrinogen III oxidase: AAY24_07600.
9) Protoporphyrinogen IX => Protoporphyrin. Protoporphyrinogen IX + 3 Acceptor <=> Protoporphyrin + 3 Reduced acceptor (R12605, EC 1.3.99.-). Catalysed by protoporphyrinogen IX oxidase: AAY24_11170.
10) Protoporphyrin <=> Heme. Protoporphyrin + Fe2+ <=> Heme + 2 H+ (R00310, EC 4.98.1.1). Catalysed by protoporphyrin/coproporphyrin ferrochelatase: hemH (AAY24_17795).

Lysine biosynthesis, DAP aminotransferase pathway, aspartate => lysine (module M00527, complete in this genome)
1) L-Aspartate <=> 4-Phospho-L-aspartate. ATP + L-Aspartate <=> ADP + 4-Phospho-L-aspartate (R00480, EC 2.7.2.4). Catalysed by aspartate kinase: AAY24_18020.
2) 4-Phospho-L-aspartate <=> L-Aspartate 4-semialdehyde. L-Aspartate 4-semialdehyde + Orthophosphate + NADP+ <=> 4-Phospho-L-aspartate + NADPH + H+ (R02291, EC 1.2.1.11). Catalysed by aspartate-semialdehyde dehydrogenase: AAY24_06110, AAY24_06115.
3) L-Aspartate 4-semialdehyde <=> (2S,4S)-4-Hydroxy-2,3,4,5-tetrahydrodipicolinate. L-Aspartate 4-semialdehyde + Pyruvate <=> (2S,4S)-4-Hydroxy-2,3,4,5-tetrahydrodipicolinate + H2O (R10147, EC 4.3.3.7). Catalysed by 4-hydroxy-tetrahydrodipicolinate synthase: AAY24_16130.
4) (2S,4S)-4-Hydroxy-2,3,4,5-tetrahydrodipicolinate <=> 2,3,4,5-Tetrahydrodipicolinate. 2,3,4,5-Tetrahydrodipicolinate + NAD+ + H2O <=> (2S,4S)-4-Hydroxy-2,3,4,5-tetrahydrodipicolinate + NADH + H+ (R04198, EC 1.17.1.8). Catalysed by 4-hydroxy-tetrahydrodipicolinate reductase: AAY24_05400. Alternatively: 2,3,4,5-Tetrahydrodipicolinate + NADP+ + H2O <=> (2S,4S)-4-Hydroxy-2,3,4,5-tetrahydrodipicolinate + NADPH + H+ (R04199, EC 1.17.1.8). Catalysed by 4-hydroxy-tetrahydrodipicolinate reductase: AAY24_05400.
5) 2,3,4,5-Tetrahydrodipicolinate <=> LL-2,6-Diaminoheptanedioate. LL-2,6-Diaminoheptanedioate + 2-Oxoglutarate <=> 2,3,4,5-Tetrahydrodipicolinate + L-Glutamate + H2O (R07613, EC 2.6.1.83). Catalysed by LL-diaminopimelate aminotransferase: AAY24_01850.
6) LL-2,6-Diaminoheptanedioate <=> meso-2,6-Diaminoheptanedioate (R02735, EC 5.1.1.7). Catalysed by diaminopimelate epimerase: dapF (AAY24_12685).
7) meso-2,6-Diaminoheptanedioate <=> L-Lysine. meso-2,6-Diaminoheptanedioate <=> L-Lysine + CO2 (R00451, EC 4.1.1.20). Catalysed by diaminopimelate decarboxylase: AAY24_01855, AAY24_04245, AAY24_05670.

Siroheme biosynthesis, glutamyl-tRNA => siroheme (module M00846, complete in this genome)
1) L-Glutamyl-tRNA(Glu) <=> (S)-4-Amino-5-oxopentanoate. Reaction R04109 (AAY24_14360), as in step 2 of module M00121.
2) (S)-4-Amino-5-oxopentanoate <=> 5-Aminolevulinate. Reaction R02272 (AAY24_11195), as in step 3 of module M00121.
3) 5-Aminolevulinate <=> Porphobilinogen. Reaction R00036 (AAY24_12555), as in step 4 of module M00121.
4) Porphobilinogen <=> Hydroxymethylbilane. Reaction R00084 (AAY24_12630), as in step 5 of module M00121.
5) Hydroxymethylbilane <=> Uroporphyrinogen III. Reaction R03165 (AAY24_12625), as in step 6 of module M00121.
6) Uroporphyrinogen III <=> Precorrin 2. 2 S-Adenosyl-L-methionine + Uroporphyrinogen III <=> 2 S-Adenosyl-L-homocysteine + Precorrin 2 (R03194, EC 2.1.1.107). Catalysed by uroporphyrin-III C-methyltransferase / precorrin-2 dehydrogenase / sirohydrochlorin ferrochelatase: AAY24_07400; uroporphyrin-III C-methyltransferase: AAY24_12620.
7) Precorrin 2 <=> Sirohydrochlorin. Precorrin 2 + NAD+ <=> Sirohydrochlorin + NADH + H+ (R03947, EC 1.3.1.76). Catalysed by uroporphyrin-III C-methyltransferase / precorrin-2 dehydrogenase / sirohydrochlorin ferrochelatase: AAY24_07400.
8) Sirohydrochlorin <=> Siroheme. Siroheme + 2 H+ <=> Fe2+ + Sirohydrochlorin (R02864, EC 4.99.1.4). Catalysed by uroporphyrin-III C-methyltransferase / precorrin-2 dehydrogenase / sirohydrochlorin ferrochelatase: AAY24_07400.

Ubiquinone biosynthesis, O2-independent, prokaryotes, chorismate (+ polyprenyl-PP) => ubiquinol (module M00989, complete in this genome)
1) Chorismate <=> 4-Hydroxybenzoate. 4-Hydroxybenzoate + Pyruvate <=> Chorismate (R01302, EC 4.1.3.40). Catalysed by chorismate lyase: AAY24_10405.
2) 4-Hydroxybenzoate + all-trans-Polyprenyl diphosphate <=> 4-Hydroxy-3-polyprenylbenzoate. all-trans-Polyprenyl diphosphate + 4-Hydroxybenzoate <=> 4-Hydroxy-3-polyprenylbenzoate + Diphosphate (R05000, EC 2.5.1.39). Catalysed by 4-hydroxybenzoate polyprenyltransferase: ubiA (AAY24_10400).
3) 4-Hydroxy-3-polyprenylbenzoate <=> 2-Polyprenylphenol. 2-Polyprenylphenol + CO2 <=> 4-Hydroxy-3-polyprenylbenzoate (R04985, EC 4.1.1.98). Catalysed by 4-hydroxy-3-polyprenylbenzoate decarboxylase: AAY24_12595; flavin prenyltransferase: AAY24_11050.
4) 2-Polyprenylphenol <=> 2-Polyprenyl-6-hydroxyphenol. 2-Polyprenylphenol + Prephenate + Acceptor <=> 2-Polyprenyl-6-hydroxyphenol + Phenylpyruvate + CO2 + Reduced acceptor (R13439, EC 1.97.1.15). Catalysed by 2-(all-trans-polyprenyl)phenol 6-hydroxylase (prephenate) UbiU: AAY24_07415; 2-(all-trans-polyprenyl)phenol 6-hydroxylase (prephenate) UbiV: AAY24_07410.
5) 2-Polyprenyl-6-hydroxyphenol <=> 2-Polyprenyl-6-methoxyphenol. 2-Polyprenyl-6-hydroxyphenol + S-Adenosyl-L-methionine <=> 2-Polyprenyl-6-methoxyphenol + S-Adenosyl-L-homocysteine (R08769, EC 2.1.1.222). Catalysed by 2-polyprenyl-6-hydroxyphenyl methylase / 3-demethylubiquinone-9 3-methyltransferase: AAY24_04615.
6) 2-Polyprenyl-6-methoxyphenol <=> 2-Methoxy-6-all-trans-polyprenyl-1,4-benzoquinol. 2-Polyprenyl-6-methoxyphenol + Prephenate + Acceptor <=> 2-Methoxy-6-all-trans-polyprenyl-1,4-benzoquinol + Phenylpyruvate + CO2 + Reduced acceptor (R13440, EC 1.97.1.15). Catalysed by 2-(all-trans-polyprenyl)phenol 6-hydroxylase (prephenate) UbiU: AAY24_07415; 2-(all-trans-polyprenyl)phenol 6-hydroxylase (prephenate) UbiV: AAY24_07410.
7) 2-Methoxy-6-all-trans-polyprenyl-1,4-benzoquinol <=> 5-Methoxy-2-methyl-3-(all-trans-polyprenyl)benzene-1,4-diol. S-Adenosyl-L-methionine + 2-Methoxy-6-all-trans-polyprenyl-1,4-benzoquinol <=> S-Adenosyl-L-homocysteine + 5-Methoxy-2-methyl-3-(all-trans-polyprenyl)benzene-1,4-diol (R09737, EC 2.1.1.201). Catalysed by demethylmenaquinone methyltransferase / 2-methoxy-6-polyprenyl-1,4-benzoquinol methylase: AAY24_12730.
8) 5-Methoxy-2-methyl-3-(all-trans-polyprenyl)benzene-1,4-diol <=> 3-Demethylubiquinol. 5-Methoxy-2-methyl-3-(all-trans-polyprenyl)benzene-1,4-diol + Prephenate + Acceptor <=> 3-Demethylubiquinol + Phenylpyruvate + CO2 + Reduced acceptor (R13441, EC 1.97.1.15). Catalysed by 2-(all-trans-polyprenyl)phenol 6-hydroxylase (prephenate) UbiU: AAY24_07415; 2-(all-trans-polyprenyl)phenol 6-hydroxylase (prephenate) UbiV: AAY24_07410.
9) 3-Demethylubiquinol <=> Ubiquinol. S-Adenosyl-L-methionine + 3-Demethylubiquinol <=> S-Adenosyl-L-homocysteine + Ubiquinol (R12657, EC 2.1.1.64). Catalysed by 2-polyprenyl-6-hydroxyphenyl methylase / 3-demethylubiquinone-9 3-methyltransferase: AAY24_04615.

Shikimate pathway, phosphoenolpyruvate + erythrose-4P => chorismate (module M00022, complete in this genome)
1) Phosphoenolpyruvate + D-Erythrose 4-phosphate <=> 2-Dehydro-3-deoxy-D-arabino-heptonate 7-phosphate. Phosphoenolpyruvate + D-Erythrose 4-phosphate + H2O <=> 2-Dehydro-3-deoxy-D-arabino-heptonate 7-phosphate + Orthophosphate (R01826, EC 2.5.1.54). Catalysed by 3-deoxy-7-phosphoheptulonate synthase: AAY24_10280, AAY24_10285, AAY24_15555.
2) 2-Dehydro-3-deoxy-D-arabino-heptonate 7-phosphate <=> 3-Dehydroquinate. 2-Dehydro-3-deoxy-D-arabino-heptonate 7-phosphate <=> 3-Dehydroquinate + Orthophosphate (R03083, EC 4.2.3.4). Catalysed by 3-dehydroquinate synthase: AAY24_13385.
3) 3-Dehydroquinate <=> 3-Dehydroshikimate. 3-Dehydroquinate <=> 3-Dehydroshikimate + H2O (R03084, EC 4.2.1.10). Catalysed by 3-dehydroquinate dehydratase II: AAY24_14220.
4) 3-Dehydroshikimate <=> Shikimate. Shikimate + NADP+ <=> 3-Dehydroshikimate + NADPH + H+ (R02413, EC 1.1.1.25). Catalysed by shikimate dehydrogenase: aroE (AAY24_12560).
5) Shikimate <=> Shikimate 3-phosphate. ATP + Shikimate <=> ADP + Shikimate 3-phosphate (R02412, EC 2.7.1.71). Catalysed by shikimate kinase: aroK (AAY24_13380).
6) Shikimate 3-phosphate <=> 5-O-(1-Carboxyvinyl)-3-phosphoshikimate. Phosphoenolpyruvate + Shikimate 3-phosphate <=> Orthophosphate + 5-O-(1-Carboxyvinyl)-3-phosphoshikimate (R03460, EC 2.5.1.19). Catalysed by 3-phosphoshikimate 1-carboxyvinyltransferase: AAY24_03405.
7) 5-O-(1-Carboxyvinyl)-3-phosphoshikimate <=> Chorismate. 5-O-(1-Carboxyvinyl)-3-phosphoshikimate <=> Chorismate + Orthophosphate (R01714, EC 4.2.3.5). Catalysed by chorismate synthase: AAY24_08135.

Tryptophan biosynthesis, chorismate => tryptophan (module M00023, complete in this genome)
1) Chorismate <=> Anthranilate. Chorismate + Ammonia <=> Anthranilate + Pyruvate + H2O (R00985, EC 4.1.3.27). Catalysed by anthranilate synthase component I: AAY24_13675; anthranilate synthase component II: AAY24_13670. Alternatively: Chorismate + L-Glutamine <=> Anthranilate + Pyruvate + L-Glutamate (R00986, EC 4.1.3.27). Catalysed by anthranilate synthase component I: AAY24_13675; anthranilate synthase component II: AAY24_13670.
2) Anthranilate <=> N-(5-Phospho-D-ribosyl)anthranilate. N-(5-Phospho-D-ribosyl)anthranilate + Diphosphate <=> Anthranilate + 5-Phospho-alpha-D-ribose 1-diphosphate (R01073, EC 2.4.2.18). Catalysed by anthranilate phosphoribosyltransferase: AAY24_01420, trpD (AAY24_13665).
3) N-(5-Phospho-D-ribosyl)anthranilate <=> 1-(2-Carboxyphenylamino)-1-deoxy-D-ribulose 5-phosphate (R03509, EC 5.3.1.24). Catalysed by phosphoribosylanthranilate isomerase: AAY24_06095.
4) 1-(2-Carboxyphenylamino)-1-deoxy-D-ribulose 5-phosphate <=> Indoleglycerol phosphate. 1-(2-Carboxyphenylamino)-1-deoxy-D-ribulose 5-phosphate <=> Indoleglycerol phosphate + CO2 + H2O (R03508, EC 4.1.1.48). Catalysed by indole-3-glycerol phosphate synthase: trpC (AAY24_13620).
5) Indoleglycerol phosphate <=> L-Tryptophan. L-Serine + Indoleglycerol phosphate <=> L-Tryptophan + D-Glyceraldehyde 3-phosphate + H2O (R02722, EC 4.2.1.20). Catalysed by tryptophan synthase alpha chain: AAY24_06085; tryptophan synthase beta chain: AAY24_06090; tryptophan synthase beta chain: AAY24_15865.

Glyoxylate cycle (module M00012, complete in this genome)
1) Acetyl-CoA + Oxaloacetate <=> Citrate. Citrate + CoA <=> Acetyl-CoA + H2O + Oxaloacetate (R00351, EC 2.3.3.1). Catalysed by citrate synthase: gltA (AAY24_13340), gltA (AAY24_15185).
2) Citrate <=> cis-Aconitate. Citrate <=> cis-Aconitate + H2O (R01325, EC 4.2.1.3). Catalysed by aconitate hydratase 2 / 2-methylisocitrate dehydratase: AAY24_04670; aconitate hydratase A / 2-methylisocitrate dehydratase: acnA (AAY24_04750).
3) cis-Aconitate <=> Isocitrate. Isocitrate <=> cis-Aconitate + H2O (R01900, EC 4.2.1.3). Catalysed by aconitate hydratase 2 / 2-methylisocitrate dehydratase: AAY24_04670; aconitate hydratase A / 2-methylisocitrate dehydratase: acnA.
4) Isocitrate <=> Glyoxylate. Isocitrate <=> Succinate + Glyoxylate (R00479, EC 4.1.3.1). Catalysed by isocitrate/methylisocitrate lyase: AAY24_10835.
5) Acetyl-CoA + Glyoxylate <=> (S)-Malate. (S)-Malate + CoA <=> Acetyl-CoA + H2O + Glyoxylate (R00472, EC 2.3.3.9). Catalysed by malate synthase: AAY24_00990, AAY24_10830.
6) (S)-Malate <=> Oxaloacetate. (S)-Malate + NAD+ <=> Oxaloacetate + NADH + H+ (R00342, EC 1.1.1.37). Catalysed by malate dehydrogenase: AAY24_13315.

Threonine biosynthesis, aspartate => homoserine => threonine (module M00018, complete in this genome)
1) L-Aspartate <=> 4-Phospho-L-aspartate. Reaction R00480 (AAY24_18020), as in step 1 of module M00527.
2) 4-Phospho-L-aspartate <=> L-Aspartate 4-semialdehyde. Reaction R02291 (AAY24_06110, AAY24_06115), as in step 2 of module M00527.
3) L-Aspartate 4-semialdehyde <=> L-Homoserine. L-Homoserine + NAD+ <=> L-Aspartate 4-semialdehyde + NADH + H+ (R01773, EC 1.1.1.3). Catalysed by homoserine dehydrogenase: AAY24_06030. Alternatively: L-Homoserine + NADP+ <=> L-Aspartate 4-semialdehyde + NADPH + H+ (R01775, EC 1.1.1.3). Catalysed by homoserine dehydrogenase: AAY24_06030.
4) L-Homoserine <=> O-Phospho-L-homoserine. ATP + L-Homoserine <=> ADP + O-Phospho-L-homoserine (R01771, EC 2.7.1.39). Catalysed by phosphoserine / homoserine phosphotransferase: thrH (AAY24_02070).
5) O-Phospho-L-homoserine <=> L-Threonine. O-Phospho-L-homoserine + H2O <=> L-Threonine + Orthophosphate (R01466, EC 4.2.3.1). Catalysed by threonine synthase: AAY24_05880.

Leucine biosynthesis, 2-oxoisovalerate => 2-oxoisocaproate (module M00432, complete in this genome)
1) 3-Methyl-2-oxobutanoic acid + Acetyl-CoA <=> alpha-Isopropylmalate. alpha-Isopropylmalate + CoA <=> Acetyl-CoA + 3-Methyl-2-oxobutanoic acid + H2O (R01213, EC 2.3.3.13). Catalysed by 2-isopropylmalate synthase: AAY24_07975.
2) alpha-Isopropylmalate <=> (2R,3S)-3-Isopropylmalate. alpha-Isopropylmalate <=> 2-Isopropylmaleate + H2O (R03968, EC 4.2.1.33). Catalysed by 3-isopropylmalate/(R)-2-methylmalate dehydratase large subunit: AAY24_06130; 3-isopropylmalate/(R)-2-methylmalate dehydratase small subunit: AAY24_06125. Then: (2R,3S)-3-Isopropylmalate <=> 2-Isopropylmaleate + H2O (R04001, EC 4.2.1.33). Catalysed by 3-isopropylmalate/(R)-2-methylmalate dehydratase large subunit: AAY24_06130; 3-isopropylmalate/(R)-2-methylmalate dehydratase small subunit: AAY24_06125.
3) (2R,3S)-3-Isopropylmalate => 4-Methyl-2-oxopentanoate. (2R,3S)-3-Isopropylmalate + NAD+ <=> (2S)-2-Isopropyl-3-oxosuccinate + NADH + H+ (R04426, EC 1.1.1.85). Catalysed by 3-isopropylmalate dehydrogenase: AAY24_06120. Then: 4-Methyl-2-oxopentanoate + CO2 <=> (2S)-2-Isopropyl-3-oxosuccinate (R01652). Non-enzymatic.

Phenylalanine biosynthesis, chorismate => phenylpyruvate => phenylalanine (module M00024, complete in this genome)
1) Chorismate <=> Prephenate (R01715, EC 5.4.99.5). Catalysed by chorismate mutase / prephenate dehydratase: AAY24_04580; chorismate mutase / prephenate dehydrogenase: AAY24_13490.
2) Prephenate <=> Phenylpyruvate. Prephenate <=> Phenylpyruvate + H2O + CO2 (R01373, EC 4.2.1.51). Catalysed by chorismate mutase / prephenate dehydratase: AAY24_04580.
3) Phenylpyruvate <=> L-Phenylalanine. L-Phenylalanine + 2-Oxoglutarate <=> Phenylpyruvate + L-Glutamate (R00694, EC 2.6.1.57, 2.6.1.9). Catalysed by histidinol-phosphate aminotransferase: AAY24_04575, AAY24_15640; aromatic-amino-acid transaminase: AAY24_13320.

C10-C20 isoprenoid biosynthesis, bacteria (module M00364, complete in this genome)
1) Dimethylallyl diphosphate + Isopentenyl diphosphate <=> Geranyl diphosphate. Dimethylallyl diphosphate + Isopentenyl diphosphate <=> Diphosphate + Geranyl diphosphate (R01658, EC 2.5.1.1). Catalysed by geranylgeranyl diphosphate synthase, type II: AAY24_16990.
2) Geranyl diphosphate + Isopentenyl diphosphate <=> trans,trans-Farnesyl diphosphate. Geranyl diphosphate + Isopentenyl diphosphate <=> Diphosphate + trans,trans-Farnesyl diphosphate (R02003, EC 2.5.1.10). Catalysed by geranylgeranyl diphosphate synthase, type II: AAY24_16990.
3) trans,trans-Farnesyl diphosphate + Isopentenyl diphosphate <=> Geranylgeranyl diphosphate. trans,trans-Farnesyl diphosphate + Isopentenyl diphosphate <=> Diphosphate + Geranylgeranyl diphosphate (R02061, EC 2.5.1.29). Catalysed by geranylgeranyl diphosphate synthase, type II: AAY24_16990.

Cysteine biosynthesis, serine => cysteine (module M00021, complete in this genome)
1) L-Serine <=> O-Acetyl-L-serine. L-Serine + Acetyl-CoA <=> O-Acetyl-L-serine + CoA (R00586, EC 2.3.1.30). Catalysed by serine O-acetyltransferase: AAY24_08655, AAY24_16730.
2) O-Acetyl-L-serine + Hydrogen sulfide <=> L-Cysteine. O-Acetyl-L-serine + Hydrogen sulfide <=> L-Cysteine + Acetate (R00897, EC 2.5.1.47). Catalysed by cysteine synthase: AAY24_13655.

Riboflavin biosynthesis, plants and bacteria, GTP => riboflavin/FMN/FAD (module M00125, partly present)
1) GTP <=> 2,5-Diamino-6-(5-phospho-D-ribosylamino)pyrimidin-4(3H)-one. GTP + 4 H2O <=> Formate + 2,5-Diamino-6-(5-phospho-D-ribosylamino)pyrimidin-4(3H)-one + 2 Orthophosphate (R00425, EC 3.5.4.25). Catalysed by 3,4-dihydroxy 2-butanone 4-phosphate synthase / GTP cyclohydrolase II: AAY24_16890.
2) 2,5-Diamino-6-(5-phospho-D-ribosylamino)pyrimidin-4(3H)-one <=> 5-Amino-6-(5'-phosphoribosylamino)uracil. 2,5-Diamino-6-(5-phospho-D-ribosylamino)pyrimidin-4(3H)-one + H2O <=> 5-Amino-6-(5'-phosphoribosylamino)uracil + Ammonia (R03459, EC 3.5.4.26). Catalysed by diaminohydroxyphosphoribosylaminopyrimidine deaminase / 5-amino-6-(5-phosphoribosylamino)uracil reductase: AAY24_16880.
3) 5-Amino-6-(5'-phosphoribosylamino)uracil <=> 5-Amino-6-(5'-phospho-D-ribitylamino)uracil. 5-Amino-6-(5'-phospho-D-ribitylamino)uracil + NADP+ <=> 5-Amino-6-(5'-phosphoribosylamino)uracil + NADPH + H+ (R03458, EC 1.1.1.193). Catalysed by diaminohydroxyphosphoribosylaminopyrimidine deaminase / 5-amino-6-(5-phosphoribosylamino)uracil reductase: AAY24_16880.
4) 5-Amino-6-(5'-phospho-D-ribitylamino)uracil <=> 5-Amino-6-(1-D-ribitylamino)uracil. Reaction R07280. No gene is listed for this step.
5) New starting compound: D-Ribulose 5-phosphate <=> L-3,4-Dihydroxybutan-2-one 4-phosphate. D-Ribulose 5-phosphate <=> L-3,4-Dihydroxybutan-2-one 4-phosphate + Formate (R07281, EC 4.1.99.12). Catalysed by 3,4-dihydroxy 2-butanone 4-phosphate synthase: ribB (AAY24_06345); 3,4-dihydroxy 2-butanone 4-phosphate synthase / GTP cyclohydrolase II: AAY24_16890.
6) 5-Amino-6-(1-D-ribitylamino)uracil + L-3,4-Dihydroxybutan-2-one 4-phosphate <=> 6,7-Dimethyl-8-(D-ribityl)lumazine. 5-Amino-6-(1-D-ribitylamino)uracil + L-3,4-Dihydroxybutan-2-one 4-phosphate <=> 6,7-Dimethyl-8-(D-ribityl)lumazine + 2 H2O + Orthophosphate (R04457, EC 2.5.1.78). Catalysed by 6,7-dimethyl-8-ribityllumazine synthase: ribH (AAY24_16895).
7) 6,7-Dimethyl-8-(D-ribityl)lumazine <=> Riboflavin. 2 6,7-Dimethyl-8-(D-ribityl)lumazine <=> Riboflavin + 5-Amino-6-(1-D-ribitylamino)uracil (R00066, EC 2.5.1.9). Catalysed by riboflavin synthase: AAY24_00075, AAY24_16885.
8) Riboflavin <=> FMN. ATP + Riboflavin <=> ADP + FMN (R00549, EC 2.7.1.26). Catalysed by riboflavin kinase / FMN adenylyltransferase: AAY24_14845.
9) FMN <=> FAD. ATP + FMN <=> Diphosphate + FAD (R00161, EC 2.7.7.2). Catalysed by riboflavin kinase / FMN adenylyltransferase: AAY24_14845.

C5 isoprenoid biosynthesis, non-mevalonate pathway (module M00096, partly present)
1) D-Glyceraldehyde 3-phosphate + Pyruvate <=> 1-Deoxy-D-xylulose 5-phosphate. Pyruvate + D-Glyceraldehyde 3-phosphate <=> 1-Deoxy-D-xylulose 5-phosphate + CO2 (R05636, EC 2.2.1.7). Catalysed by 1-deoxy-D-xylulose-5-phosphate synthase: AAY24_15655.
2) 1-Deoxy-D-xylulose 5-phosphate <=> 2-C-Methyl-D-erythritol 4-phosphate. 2-C-Methyl-D-erythritol 4-phosphate + NADP+ <=> 1-Deoxy-D-xylulose 5-phosphate + NADPH + H+ (R05688, EC 1.1.1.267). Catalysed by 1-deoxy-D-xylulose-5-phosphate reductoisomerase: AAY24_01920.
3) 2-C-Methyl-D-erythritol 4-phosphate <=> 4-(Cytidine 5'-diphospho)-2-C-methyl-D-erythritol. 2-C-Methyl-D-erythritol 4-phosphate + CTP <=> 4-(Cytidine 5'-diphospho)-2-C-methyl-D-erythritol + Diphosphate (R05633, EC 2.7.7.60). Catalysed by 2-C-methyl-D-erythritol 4-phosphate cytidylyltransferase: ispD (AAY24_07480).
4) 4-(Cytidine 5'-diphospho)-2-C-methyl-D-erythritol <=> 2-Phospho-4-(cytidine 5'-diphospho)-2-C-methyl-D-erythritol. Reaction R05634. No gene is listed for this step.
5) 2-Phospho-4-(cytidine 5'-diphospho)-2-C-methyl-D-erythritol <=> 2-C-Methyl-D-erythritol 2,4-cyclodiphosphate. 2-Phospho-4-(cytidine 5'-diphospho)-2-C-methyl-D-erythritol <=> 2-C-Methyl-D-erythritol 2,4-cyclodiphosphate + CMP (R05637, EC 4.6.1.12). Catalysed by 2-C-methyl-D-erythritol 2,4-cyclodiphosphate synthase: ispF (AAY24_07470).
6) 2-C-Methyl-D-erythritol 2,4-cyclodiphosphate <=> 1-Hydroxy-2-methyl-2-butenyl 4-diphosphate. 2-C-Methyl-D-erythritol 2,4-cyclodiphosphate + 2 Reduced ferredoxin <=> 1-Hydroxy-2-methyl-2-butenyl 4-diphosphate + H2O + 2 Oxidized ferredoxin (R08689, EC 1.17.7.1). Catalysed by (E)-4-hydroxy-3-methylbut-2-enyl-diphosphate synthase: ispG (AAY24_15845). Alternatively: 1-Hydroxy-2-methyl-2-butenyl 4-diphosphate + H2O + Oxidized flavodoxin <=> 2-C-Methyl-D-erythritol 2,4-cyclodiphosphate + Reduced flavodoxin (R10859, EC 1.17.7.3). Catalysed by (E)-4-hydroxy-3-methylbut-2-enyl-diphosphate synthase: ispG.
7) 1-Hydroxy-2-methyl-2-butenyl 4-diphosphate <=> Isopentenyl diphosphate. 1-Hydroxy-2-methyl-2-butenyl 4-diphosphate + 2 Reduced ferredoxin + 2 H+ <=> Isopentenyl diphosphate + 2 Oxidized ferredoxin + H2O (R05884, EC 1.17.7.4). Catalysed by 4-hydroxy-3-methylbut-2-en-1-yl diphosphate reductase: ispH (AAY24_15075).
8) Isopentenyl diphosphate <=> Dimethylallyl diphosphate (R01123, EC 5.3.3.2). Catalysed by isopentenyl-diphosphate Delta-isomerase: AAY24_01560.

Menaquinone biosynthesis, chorismate (+ polyprenyl-PP) => menaquinol (module M00116, partly present)
1) Chorismate <=> Isochorismate. Reaction R01717. No gene is listed for this step.
2) Isochorismate <=> 2-Succinyl-5-enolpyruvyl-6-hydroxy-3-cyclohexene-1-carboxylate. Isochorismate + 2-Oxoglutarate <=> 2-Succinyl-5-enolpyruvyl-6-hydroxy-3-cyclohexene-1-carboxylate + CO2 (R08165, EC 2.2.1.9). Catalysed by 2-succinyl-5-enolpyruvyl-6-hydroxy-3-cyclohexene-1-carboxylate synthase: AAY24_10945.
3) 2-Succinyl-5-enolpyruvyl-6-hydroxy-3-cyclohexene-1-carboxylate <=> (1R,6R)-6-Hydroxy-2-succinylcyclohexa-2,4-diene-1-carboxylate. Reaction R08166. No gene is listed for this step.
4) (1R,6R)-6-Hydroxy-2-succinylcyclohexa-2,4-diene-1-carboxylate <=> 2-Succinylbenzoate. 2-Succinylbenzoate + H2O <=> (1R,6R)-6-Hydroxy-2-succinylcyclohexa-2,4-diene-1-carboxylate (R04031, EC 4.2.1.113). Catalysed by o-succinylbenzoate synthase: AAY24_10960.
5) 2-Succinylbenzoate <=> 2-Succinylbenzoyl-CoA. ATP + 2-Succinylbenzoate + CoA <=> AMP + Diphosphate + 2-Succinylbenzoyl-CoA (R04030, EC 6.2.1.26). Catalysed by o-succinylbenzoate---CoA ligase: AAY24_10965.
6) 2-Succinylbenzoyl-CoA <=> 1,4-Dihydroxy-2-naphthoyl-CoA. 2-Succinylbenzoyl-CoA <=> 1,4-Dihydroxy-2-naphthoyl-CoA + H2O (R07263, EC 4.1.3.36). Catalysed by naphthoate synthase: AAY24_10950.
7) 1,4-Dihydroxy-2-naphthoyl-CoA <=> 1,4-Dihydroxy-2-naphthoate. Reaction R07262. No gene is listed for this step.
8) 1,4-Dihydroxy-2-naphthoate + all-trans-Polyprenyl diphosphate <=> Demethylmenaquinol. all-trans-Polyprenyl diphosphate + 1,4-Dihydroxy-2-naphthoate <=> Demethylmenaquinol + Diphosphate + CO2 (R10757, EC 2.5.1.74). Catalysed by 1,4-dihydroxy-2-naphthoate polyprenyltransferase: AAY24_10955.
9) Demethylmenaquinol <=> Menaquinol. Demethylmenaquinol + S-Adenosyl-L-methionine <=> Menaquinol + S-Adenosyl-L-homocysteine (R09736, EC 2.1.1.163). Catalysed by demethylmenaquinone methyltransferase / 2-methoxy-6-polyprenyl-1,4-benzoquinol methylase: AAY24_12730.

Pantothenate biosynthesis, valine/L-aspartate => pantothenate (module M00119, partly present)
1) L-Valine <=> 3-Methyl-2-oxobutanoic acid. Reaction R01214 (AAY24_11440), as in step 5 of module M00019.
2) 3-Methyl-2-oxobutanoic acid <=> 2-Dehydropantoate. 5,10-Methylenetetrahydrofolate + 3-Methyl-2-oxobutanoic acid + H2O <=> Tetrahydrofolate + 2-Dehydropantoate (R01226, EC 2.1.2.11). Catalysed by 3-methyl-2-oxobutanoate hydroxymethyltransferase: panB (AAY24_02335).
3) 2-Dehydropantoate <=> (R)-Pantoate. (R)-Pantoate + NADP+ <=> 2-Dehydropantoate + NADPH + H+ (R02472, EC 1.1.1.169). Catalysed by 2-dehydropantoate 2-reductase: AAY24_10535.
4) New starting compound: L-Aspartate <=> beta-Alanine. L-Aspartate <=> beta-Alanine + CO2 (R00489, EC 4.1.1.15). Catalysed by glutamate decarboxylase: AAY24_00955.
5) (R)-Pantoate + beta-Alanine <=> Pantothenate. ATP + (R)-Pantoate + beta-Alanine <=> AMP + Diphosphate + Pantothenate (R02473, EC 6.3.2.1). Catalysed by pantoate--beta-alanine ligase: AAY24_02340.

Ornithine-ammonia cycle (module M00978, partly present)
1) Ammonia <=> L-Glutamine. ATP + L-Glutamate + Ammonia <=> ADP + Orthophosphate + L-Glutamine (R00253, EC 6.3.1.2). Catalysed by glutamine synthetase: glnA (AAY24_12850).
2) L-Glutamine <=> Carbamoyl phosphate. 2 ATP + L-Glutamine + HCO3- + H2O <=> 2 ADP + Orthophosphate + L-Glutamate + Carbamoyl phosphate (R00575, EC 6.3.5.5). Catalysed by carbamoyl-phosphate synthase large subunit: carB (AAY24_08325); carbamoyl-phosphate synthase small subunit: AAY24_08330.
3) Carbamoyl phosphate <=> L-Citrulline. Carbamoyl phosphate + L-Ornithine <=> Orthophosphate + L-Citrulline (R01398, EC 2.1.3.3). Catalysed by ornithine carbamoyltransferase: AAY24_09500.
4) L-Citrulline <=> N-(L-Arginino)succinate. ATP + L-Citrulline + L-Aspartate <=> AMP + Diphosphate + N-(L-Arginino)succinate (R01954, EC 6.3.4.5). Catalysed by argininosuccinate synthase: AAY24_15835.
5) N-(L-Arginino)succinate <=> L-Arginine. N-(L-Arginino)succinate <=> Fumarate + L-Arginine (R01086, EC 4.3.2.1). Catalysed by argininosuccinate lyase: AAY24_12650.
6) L-Arginine <=> CO2 + Ammonia. Reaction R13308. No gene is listed for this step.

Further reactions
  3-Oxo-OPC8-CoA <=> OPC6-CoA. OPC6-CoA + Acetyl-CoA <=> CoA + 3-Oxo-OPC8-CoA (R07891, EC 2.3.1.16). Catalysed by acetyl-CoA acyltransferase: AAY24_02080.
  3-Oxo-OPC6-CoA <=> OPC4-CoA. OPC4-CoA + Acetyl-CoA <=> CoA + 3-Oxo-OPC6-CoA (R07895, EC 2.3.1.16). Catalysed by acetyl-CoA acyltransferase: AAY24_02080.
  3-Oxo-OPC4-CoA <=> (+)-7-Isojasmonic acid CoA. (+)-7-Isojasmonic acid CoA + Acetyl-CoA <=> CoA + 3-Oxo-OPC4-CoA (R07899, EC 2.3.1.16). Catalysed by acetyl-CoA acyltransferase: AAY24_02080.
  Acetyl-CoA <=> Acetoacetyl-CoA. 2 Acetyl-CoA <=> CoA + Acetoacetyl-CoA (R00238, EC 2.3.1.16, 2.3.1.9). Catalysed by acetyl-CoA C-acetyltransferase: AAY24_02530, AAY24_06570, AAY24_10375; acetyl-CoA acyltransferase: AAY24_02080.
  trans-Anhydromevalonate 5-phosphate <=> Isopentenyl phosphate. trans-Anhydromevalonate 5-phosphate <=> Isopentenyl phosphate + CO2 (R12895, EC 4.1.1.126). Catalysed by flavin prenyltransferase: AAY24_11050.
  D-Ribulose 1,5-bisphosphate <=> 2-Phosphoglycolate + 3-Phospho-D-glycerate. D-Ribulose 1,5-bisphosphate + Oxygen <=> 3-Phospho-D-glycerate + 2-Phosphoglycolate (R03140, EC 4.1.1.39). Catalysed by ribulose-bisphosphate carboxylase large chain: AAY24_15645.
  2-Phosphoglycolate <=> Glycolate. 2-Phosphoglycolate + H2O <=> Glycolate + Orthophosphate (R01334, EC 3.1.3.18). Catalysed by phosphoglycolate phosphatase: AAY24_03695, AAY24_06295, AAY24_13680.
  Glycolate + Oxygen <=> Glyoxylate + Hydrogen peroxide (R00475, EC 1.1.3.15). Catalysed by glycolate dehydrogenase FAD-linked subunit: AAY24_12300; glycolate dehydrogenase FAD-binding subunit: glcE (AAY24_12295); glycolate dehydrogenase iron-sulfur subunit: glcF (AAY24_12290), AAY24_13865.
  Glyoxylate + L-Glutamate <=> 2-Oxoglutarate + Glycine. Glycine + 2-Oxoglutarate <=> Glyoxylate + L-Glutamate (R00372, EC 2.6.1.44, 2.6.1.-). Catalysed by alanine-glyoxylate transaminase / serine-glyoxylate transaminase / serine-pyruvate transaminase: AAY24_10820; 2-aminoadipate transaminase: AAY24_02170.
  Glycine <=> L-Serine. 5,10-Methylenetetrahydrofolate + Glycine + H2O <=> Tetrahydrofolate + L-Serine (R00945, EC 2.1.2.1). Catalysed by glycine hydroxymethyltransferase: glyA (AAY24_16870).
  L-Serine + Glyoxylate <=> Hydroxypyruvate + Glycine (R00588, EC 2.6.1.45). Catalysed by alanine-glyoxylate transaminase / serine-glyoxylate transaminase / serine-pyruvate transaminase: AAY24_10820.
  Hydroxypyruvate <=> D-Glycerate. D-Glycerate + NAD+ <=> Hydroxypyruvate + NADH + H+ (R01388, EC 1.1.1.29). Catalysed by glycerate dehydrogenase: AAY24_13785.
